One subsystem of 793_or_mb1_mdr_rdr_dp_mb2_lib_bz_fix (JorgeAEP/JorgeEspejel_MasterThesis), a genome-scale metabolic model of an organism or community that the file does not name: 16 reactions and 17 genes.
The model file names no subsystems; reactions are grouped by the subsystem or pathway that their identifiers have in BiGG, VMH, KEGG or MetaCyc, so a group may be only a fragment of its pathway.

1. Phosphoribosylpyrophosphate synthetase, EC 2.7.6.1
   ATP + Alpha-D-Ribose 5-phosphate <=> AMP + H+ + 5-Phospho-alpha-D-ribose 1-diphosphate  (cytosol)

2. ATP phosphoribosyltransferase, EC 2.4.2.17
   ATP + 5-Phospho-alpha-D-ribose 1-diphosphate => Diphosphate + 1-(5-Phosphoribosyl)-ATP  (cytosol)
   Genes: COIDJP_04475 and COIDJP_04815

3. Phosphoribosyl-ATP pyrophosphatase, EC 3.6.1.31
   H2O + 1-(5-Phosphoribosyl)-ATP => H+ + Diphosphate + 1-(5-Phosphoribosyl)-AMP  (cytosol)
   Genes: COIDJP_04984

4. Phosphoribosyl-AMP cyclohydrolase, EC 3.5.4.19
   H2O + 1-(5-Phosphoribosyl)-AMP => 1-(5-Phosphoribosyl)-5-[(5-phosphoribosylamino)methylideneamino]imidazole-4-carboxamide  (cytosol)

5. 1-(5-phosphoribosyl)-5-[(5-phosphoribosylamino)methylideneamino)imidazole-4-carboxamide isomerase, EC 5.3.1.16
   1-(5-Phosphoribosyl)-5-[(5-phosphoribosylamino)methylideneamino]imidazole-4-carboxamide <=> 5-[(5-phospho-1-deoxyribulos-1-ylamino)methylideneamino]-1-(5-phosphoribosyl)imidazole-4-carboxamide  (cytosol)

6. Imidazole-glycerol-3-phosphate synthase, EC 2.4.2.-, 4.1.3.-
   L-Glutamine + 5-[(5-phospho-1-deoxyribulos-1-ylamino)methylideneamino]-1-(5-phosphoribosyl)imidazole-4-carboxamide => 5-Amino-1-(5-Phospho-D-ribosyl)imidazole-4-carboxamide + D-erythro-1-(Imidazol-4-yl)glycerol 3-phosphate + L-Glutamate + H+  (cytosol)
   Genes: COIDJP_05040 and COIDJP_05043

7. Imidazoleglycerol-phosphate dehydratase, EC 4.2.1.19
   D-erythro-1-(Imidazol-4-yl)glycerol 3-phosphate => H2O + 3-(Imidazol-4-yl)-2-oxopropyl phosphate  (cytosol)
   Genes: COIDJP_05044

8. Histidinol-phosphate transaminase, EC 2.6.1.9
   L-Glutamate + 3-(Imidazol-4-yl)-2-oxopropyl phosphate => 2-Oxoglutarate + L-Histidinol phosphate  (cytosol)
   Genes: COIDJP_04473

9. Histidinol-phosphatase, EC 3.1.3.15
   H2O + L-Histidinol phosphate => L-Histidinol + Phosphate  (cytosol)
   Genes: COIDJP_05342

10. Histidinol dehydrogenase, cytosol, EC 1.1.1.23
   H2O + L-Histidinol + 2 NAD+ => 3 H+ + L-Histidine + 2 NADH  (cytosol)
   Genes: COIDJP_04474

11. Histidase r, EC 4.3.1.3
   L-Histidine => Ammonium + Urocanate  (cytosol)
   Genes: COIDJP_04911 or COIDJP_04999 or COIDJP_05000

12. Urocanase, EC 4.2.1.49
   H2O + Urocanate => 4-Imidazolone-5-propanoate  (cytosol)
   Genes: COIDJP_05004

13. Imidazolonepropionase, EC 3.5.2.7
   4-Imidazolone-5-propanoate + H2O => N-Formimidoyl-L-glutamate  (cytosol)
   Genes: COIDJP_03152 or COIDJP_04997

14. N formimino L glutamate inimohydrolase
   N-Formimidoyl-L-glutamate + H2O => N-Formyl-L-glutamate + Ammonium  (cytosol)
   Genes: COIDJP_05007

15. N Formyl L glutamate amidohydrolase
   H2O + N-Formyl-L-glutamate => Formate + L-Glutamate  (cytosol)
   Genes: COIDJP_04996

16. Histidinol dehydrogenase, EC 1.1.1.23
   H2O + L-Histidinol + 2 NAD+ => 3 H+ + L-Histidine + 2 NADH  (cytosol)
   Genes: COIDJP_04474

Genes: COIDJP_04475, COIDJP_04815, COIDJP_05007, COIDJP_04474, COIDJP_04911, COIDJP_04999, COIDJP_05000, COIDJP_05342, COIDJP_04473, COIDJP_05040, COIDJP_05043, COIDJP_05044, COIDJP_03152, COIDJP_04997, COIDJP_04996, COIDJP_04984, COIDJP_05004

Subsystem: Histidine metabolism